A KEGG organism pathway
Organism: Colletotrichum higginsianum (Eukaryotes > Fungi > Ascomycetes > Sordariomycetes)
Projected from a reference pathway through KEGG orthologs, so not all of it need apply to this organism.
Only part of this genome's gene assignments is listed here. (part 1 of 2)

[Reaction sequence 1]
(1) D-Fructose 6-phosphate + D-Glyceraldehyde 3-phosphate <=> D-Erythrose 4-phosphate + D-Xylulose 5-phosphate (R01067, EC 2.2.1.1). Catalysed by transketolase: CH63R_08742.
(2) D-Erythrose 4-phosphate + D-Fructose 6-phosphate <=> Sedoheptulose 7-phosphate + D-Glyceraldehyde 3-phosphate. Sedoheptulose 7-phosphate + D-Glyceraldehyde 3-phosphate <=> D-Erythrose 4-phosphate + D-Fructose 6-phosphate (R08575, EC 2.2.1.2). Catalysed by transaldolase: CH63R_07092, CH63R_07184.
(3) Sedoheptulose 7-phosphate + D-Glyceraldehyde 3-phosphate <=> D-Ribose 5-phosphate + D-Xylulose 5-phosphate (R01641, EC 2.2.1.1). Catalysed by transketolase: CH63R_08742.
(4) D-Xylulose 5-phosphate <=> D-Ribulose 5-phosphate. D-Ribulose 5-phosphate <=> D-Xylulose 5-phosphate (R01529, EC 5.1.3.1). Catalysed by ribulose-phosphate 3-epimerase: CH63R_11804.
(5) D-Ribulose 5-phosphate <=> D-Ribose 5-phosphate. D-Ribose 5-phosphate <=> D-Ribulose 5-phosphate (R01056, EC 5.3.1.6). Catalysed by ribose 5-phosphate isomerase A: CH63R_04907; ribose 5-phosphate isomerase B: CH63R_12166.

[Reaction sequence 2]
(1) Formaldehyde <=> Glycerone. D-Xylulose 5-phosphate + Formaldehyde <=> D-Glyceraldehyde 3-phosphate + Glycerone (R01440, EC 2.2.1.3). Catalysed by dihydroxyacetone synthase: CH63R_06688, CH63R_13541.
(2) Glycerone <=> Glycerone phosphate. ATP + Glycerone <=> ADP + Glycerone phosphate (R01011, EC 2.7.1.29). Catalysed by triose/dihydroxyacetone kinase / FAD-AMP lyase (cyclizing): CH63R_04175, CH63R_06617, CH63R_12165.
(3) Glycerone phosphate <=> D-Fructose 1,6-bisphosphate. D-Fructose 1,6-bisphosphate <=> Glycerone phosphate + D-Glyceraldehyde 3-phosphate (R01068, EC 4.1.2.13). Catalysed by fructose-bisphosphate aldolase, class II: CH63R_06123, CH63R_06281, CH63R_06423.
(4) D-Fructose 1,6-bisphosphate <=> D-Fructose 6-phosphate. D-Fructose 1,6-bisphosphate + H2O <=> D-Fructose 6-phosphate + Orthophosphate (R00762, EC 3.1.3.11). Catalysed by fructose-1,6-bisphosphatase I: CH63R_14161.

[Reaction sequence 3]
(1) Sulfate <=> Adenylyl sulfate. ATP + Sulfate <=> Diphosphate + Adenylyl sulfate (R00529, EC 2.7.7.4). Catalysed by sulfate adenylyltransferase: CH63R_09979.
(2) Adenylyl sulfate <=> 3'-Phosphoadenylyl sulfate. ATP + Adenylyl sulfate <=> ADP + 3'-Phosphoadenylyl sulfate (R00509, EC 2.7.1.25). Catalysed by adenylylsulfate kinase: CH63R_01130.
(3) 3'-Phosphoadenylyl sulfate <=> Sulfite. Thioredoxin + 3'-Phosphoadenylyl sulfate <=> Thioredoxin disulfide + Sulfite + Adenosine 3',5'-bisphosphate (R02021, EC 1.8.4.8). Catalysed by phosphoadenosine phosphosulfate reductase: CH63R_07260.
(4) Sulfite <=> Hydrogen sulfide. Hydrogen sulfide + 3 NADP+ + 3 H2O <=> Sulfite + 3 NADPH + 3 H+ (R00858, EC 1.8.1.2). Catalysed by sulfite reductase (NADPH) flavoprotein alpha-component: CH63R_08115; sulfite reductase (NADPH) hemoprotein beta-component: CH63R_04939.

[Reaction sequence 4]
(1) Nitrate <=> Nitrite. Nitrite + NAD+ + H2O <=> Nitrate + NADH + H+ (R00794, EC 1.7.1.1, 1.7.1.2). Catalysed by nitrate reductase (NAD(P)H): CH63R_03809, CH63R_04539. Alternatively: Nitrite + NADP+ + H2O <=> Nitrate + NADPH + H+ (R00796, EC 1.7.1.2, 1.7.1.3). Catalysed by nitrate reductase (NAD(P)H): CH63R_03809, CH63R_04539.
(2) Nitrite <=> Ammonia. Ammonia + 3 NAD+ + 2 H2O <=> Nitrite + 3 NADH + 3 H+ (R00787, EC 1.7.1.4). Catalysed by nitrite reductase (NAD(P)H): CH63R_08030. Alternatively: Ammonia + 3 NADP+ + 2 H2O <=> Nitrite + 3 NADPH + 3 H+ (R00789, EC 1.7.1.4). Catalysed by nitrite reductase (NAD(P)H): CH63R_08030.

[Reaction sequence 5]
(1) D-Galacturonate <=> L-Galactonate. L-Galactonate + NADP+ <=> D-Galacturonate + NADPH + H+ (R07676, EC 1.1.1.365, 1.1.1.-). Catalysed by D-galacturonate reductase: CH63R_04289; D-galacturonate reductase: CH63R_10014. Alternatively: L-Galactonate + NAD+ <=> D-Galacturonate + NADH + H+ (R10565, EC 1.1.1.-). Catalysed by D-galacturonate reductase: CH63R_04289.
(2) L-Galactonate <=> 2-Dehydro-3-deoxy-L-galactonate. L-Galactonate <=> 2-Dehydro-3-deoxy-L-galactonate + H2O (R10532, EC 4.2.1.146). Catalysed by L-galactonate dehydratase: CH63R_14134.
(3) 2-Dehydro-3-deoxy-L-galactonate <=> L-Glyceraldehyde. 2-Dehydro-3-deoxy-L-galactonate <=> Pyruvate + L-Glyceraldehyde (R10550, EC 4.1.2.54). Catalysed by L-threo-3-deoxy-hexylosonate aldolase: CH63R_04290.
(4) L-Glyceraldehyde <=> Glycerol. L-Glyceraldehyde + NADPH + H+ <=> Glycerol + NADP+ (R10563, EC 1.1.1.372). Catalysed by L-glyceraldehyde reductase: CH63R_05076.

[Reaction sequence 6 (genes listed for only part of it)]
(1) CO2 + D-Ribulose 1,5-bisphosphate <=> 3-Phospho-D-glycerate. Reaction R00024.
(2) 3-Phospho-D-glycerate <=> 3-Phospho-D-glyceroyl phosphate. ATP + 3-Phospho-D-glycerate <=> ADP + 3-Phospho-D-glyceroyl phosphate (R01512, EC 2.7.2.3). Catalysed by phosphoglycerate kinase: CH63R_00036.
(3) 3-Phospho-D-glyceroyl phosphate <=> D-Glyceraldehyde 3-phosphate. D-Glyceraldehyde 3-phosphate + Orthophosphate + NAD+ <=> 3-Phospho-D-glyceroyl phosphate + NADH + H+ (R01061, EC 1.2.1.12). Catalysed by glyceraldehyde 3-phosphate dehydrogenase (phosphorylating): CH63R_10139.
(4) D-Glyceraldehyde 3-phosphate <=> Glycerone phosphate (R01015, EC 5.3.1.1). Catalysed by triosephosphate isomerase (TIM): CH63R_02400, CH63R_12167.
(5) D-Glyceraldehyde 3-phosphate + Glycerone phosphate <=> D-Fructose 1,6-bisphosphate. Reaction R01068 (CH63R_06123, CH63R_06281, CH63R_06423), as in step 3 of reaction sequence 2.
(6) D-Fructose 1,6-bisphosphate <=> D-Fructose 6-phosphate. Reaction R00762 (CH63R_14161), as in step 4 of reaction sequence 2.
(7) D-Fructose 6-phosphate + D-Glyceraldehyde 3-phosphate <=> D-Erythrose 4-phosphate + D-Xylulose 5-phosphate. Reaction R01067 (CH63R_08742), as in step 1 of reaction sequence 1.
(8) D-Erythrose 4-phosphate + Glycerone phosphate <=> Sedoheptulose 1,7-bisphosphate. Sedoheptulose 1,7-bisphosphate <=> Glycerone phosphate + D-Erythrose 4-phosphate (R01829, EC 4.1.2.13). Catalysed by fructose-bisphosphate aldolase, class II: CH63R_06123, CH63R_06281, CH63R_06423.
(9) From the product of step 7: D-Erythrose 4-phosphate + D-Fructose 6-phosphate <=> Sedoheptulose 7-phosphate + D-Glyceraldehyde 3-phosphate. Reaction R08575 (CH63R_07092, CH63R_07184), as in step 2 of reaction sequence 1.
(10) From the product of step 8: Sedoheptulose 1,7-bisphosphate <=> Sedoheptulose 7-phosphate. Sedoheptulose 1,7-bisphosphate + H2O <=> Sedoheptulose 7-phosphate + Orthophosphate (R01845, EC 3.1.3.37). Catalysed by sedoheptulose-bisphosphatase: CH63R_05607.
(11) Sedoheptulose 7-phosphate + D-Glyceraldehyde 3-phosphate <=> D-Ribose 5-phosphate + D-Xylulose 5-phosphate. Reaction R01641 (CH63R_08742), as in step 3 of reaction sequence 1.
(12) D-Ribose 5-phosphate <=> D-Ribulose 5-phosphate. Reaction R01056 (CH63R_04907, CH63R_12166), as in step 5 of reaction sequence 1.
(13) From the product of step 11: D-Xylulose 5-phosphate <=> D-Ribulose 5-phosphate. Reaction R01529 (CH63R_11804), as in step 4 of reaction sequence 1.
(14) D-Ribulose 5-phosphate <=> D-Ribulose 1,5-bisphosphate. Reaction R01523.

[Reaction sequence 7 (genes listed for only part of it)]
(1) beta-D-Glucose 6-phosphate <=> D-Glucono-1,5-lactone 6-phosphate. Reaction R02736 or R10907.
(2) D-Glucono-1,5-lactone 6-phosphate <=> 6-Phospho-D-gluconate. D-Glucono-1,5-lactone 6-phosphate + H2O <=> 6-Phospho-D-gluconate (R02035, EC 3.1.1.31). Catalysed by 6-phosphogluconolactonase: CH63R_02859.
(3) 6-Phospho-D-gluconate <=> D-Ribulose 5-phosphate. 6-Phospho-D-gluconate + NADP+ <=> D-Ribulose 5-phosphate + CO2 + NADPH + H+ (R01528, EC 1.1.1.44). Catalysed by 6-phosphogluconate dehydrogenase: CH63R_00586. Alternatively: 6-Phospho-D-gluconate + NAD+ <=> D-Ribulose 5-phosphate + CO2 + NADH + H+ (R10221, EC 1.1.1.343). Catalysed by 6-phosphogluconate dehydrogenase: CH63R_00586.
(4) D-Ribulose 5-phosphate <=> D-Xylulose 5-phosphate. Reaction R01529 (CH63R_11804), as in step 4 of reaction sequence 1.
(5) From the product of step 3: D-Ribulose 5-phosphate <=> D-Ribose 5-phosphate. Reaction R01056 (CH63R_04907, CH63R_12166), as in step 5 of reaction sequence 1.
(6) D-Ribose 5-phosphate + D-Xylulose 5-phosphate <=> Sedoheptulose 7-phosphate + D-Glyceraldehyde 3-phosphate. Reaction R01641 (CH63R_08742), as in step 3 of reaction sequence 1.
(7) Sedoheptulose 7-phosphate + D-Glyceraldehyde 3-phosphate <=> D-Erythrose 4-phosphate + D-Fructose 6-phosphate. Reaction R08575 (CH63R_07092, CH63R_07184), as in step 2 of reaction sequence 1.
(8) D-Erythrose 4-phosphate + D-Xylulose 5-phosphate <=> D-Fructose 6-phosphate + D-Glyceraldehyde 3-phosphate. Reaction R01067 (CH63R_08742), as in step 1 of reaction sequence 1.
(9) D-Fructose 6-phosphate <=> alpha-D-Glucose 6-phosphate. alpha-D-Glucose 6-phosphate <=> D-Fructose 6-phosphate (R13199, EC 5.3.1.9). Catalysed by glucose-6-phosphate isomerase: CH63R_13524.
(10) alpha-D-Glucose 6-phosphate <=> beta-D-Glucose 6-phosphate (R02739, EC 5.1.3.15, 5.3.1.9). Catalysed by glucose-6-phosphate 1-epimerase: CH63R_06008; glucose-6-phosphate isomerase: CH63R_13524.

[Reaction sequence 8 (genes listed for only part of it)]
(1) Phosphoenolpyruvate <=> Oxaloacetate. Reaction R00345.
(2) Oxaloacetate <=> L-Aspartate. L-Aspartate + 2-Oxoglutarate <=> Oxaloacetate + L-Glutamate (R00355, EC 2.6.1.1). Catalysed by aspartate aminotransferase, cytoplasmic: CH63R_01328, CH63R_04917, CH63R_05001; aspartate aminotransferase, mitochondrial: CH63R_07908.
(3) L-Aspartate <=> Oxaloacetate. Reaction R00355 (CH63R_01328, CH63R_04917, CH63R_05001, CH63R_07908), as in step 2 of reaction sequence 8.
(4) Oxaloacetate <=> Phosphoenolpyruvate. ATP + Oxaloacetate <=> ADP + Phosphoenolpyruvate + CO2 (R00341, EC 4.1.1.49). Catalysed by phosphoenolpyruvate carboxykinase (ATP): CH63R_06404.

[Further reactions]
* Acetyl-CoA <=> Malonyl-CoA. ATP + Acetyl-CoA + HCO3- <=> ADP + Orthophosphate + Malonyl-CoA (R00742, EC 6.4.1.2). Catalysed by acetyl-CoA carboxylase / biotin carboxylase 1: CH63R_03338.
* 3-Hydroxypropionyl-CoA <=> Propenoyl-CoA. 3-Hydroxypropionyl-CoA <=> Propenoyl-CoA + H2O (R03045, EC 4.2.1.17). Catalysed by enoyl-CoA hydratase: CH63R_02202, CH63R_02957.
* Succinate <=> Fumarate. Quinone + Succinate <=> Hydroquinone + Fumarate (R02164, EC 1.3.5.1). Catalysed by succinate dehydrogenase (ubiquinone) flavoprotein subunit: CH63R_00524; succinate dehydrogenase (ubiquinone) iron-sulfur subunit: CH63R_00525; succinate dehydrogenase (ubiquinone) cytochrome b560 subunit: CH63R_03703; succinate dehydrogenase (ubiquinone) membrane anchor subunit: CH63R_05788.
* Fumarate <=> (S)-Malate. (S)-Malate <=> Fumarate + H2O (R01082, EC 4.2.1.2). Catalysed by fumarate hydratase, class II: CH63R_07445.
* Crotonoyl-CoA <=> (S)-3-Hydroxybutanoyl-CoA. (S)-3-Hydroxybutanoyl-CoA <=> Crotonoyl-CoA + H2O (R03026, EC 4.2.1.17). Catalysed by enoyl-CoA hydratase: CH63R_02202, CH63R_02957.
* Acetoacetyl-CoA <=> Acetyl-CoA. 2 Acetyl-CoA <=> CoA + Acetoacetyl-CoA (R00238, EC 2.3.1.9). Catalysed by acetyl-CoA C-acetyltransferase: CH63R_05764.
* Pyruvate <=> Oxaloacetate. ATP + Pyruvate + HCO3- <=> ADP + Orthophosphate + Oxaloacetate (R00344, EC 6.4.1.1). Catalysed by pyruvate carboxylase: CH63R_11359.
* Oxaloacetate <=> (S)-Malate. (S)-Malate + NAD+ <=> Oxaloacetate + NADH + H+ (R00342, EC 1.1.1.37). Catalysed by malate dehydrogenase: CH63R_01713, CH63R_02636, CH63R_05304.
* 2-Oxoglutarate <=> Isocitrate. Isocitrate + NADP+ <=> 2-Oxoglutarate + CO2 + NADPH + H+ (R00267, EC 1.1.1.42). Catalysed by isocitrate dehydrogenase: CH63R_09103.
* Isocitrate <=> cis-Aconitate. Isocitrate <=> cis-Aconitate + H2O (R01900, EC 4.2.1.3). Catalysed by aconitate hydratase: CH63R_06152, CH63R_11912.
* cis-Aconitate <=> Citrate. Citrate <=> cis-Aconitate + H2O (R01325, EC 4.2.1.3). Catalysed by aconitate hydratase: CH63R_06152, CH63R_11912.
* Citrate <=> Acetyl-CoA. ATP + Citrate + CoA <=> ADP + Orthophosphate + Acetyl-CoA + Oxaloacetate (R00352, EC 2.3.3.8). Catalysed by ATP citrate (pro-S)-lyase: CH63R_10882, CH63R_10883.
* 2-Oxoglutarate + Acetyl-CoA <=> (R)-2-Hydroxybutane-1,2,4-tricarboxylate. Acetyl-CoA + H2O + 2-Oxoglutarate <=> (R)-2-Hydroxybutane-1,2,4-tricarboxylate + CoA (R00271, EC 2.3.3.14). Catalysed by homocitrate synthase: CH63R_05833.
* (R)-2-Hydroxybutane-1,2,4-tricarboxylate <=> (Z)-But-1-ene-1,2,4-tricarboxylate. (R)-2-Hydroxybutane-1,2,4-tricarboxylate <=> (Z)-But-1-ene-1,2,4-tricarboxylate + H2O (R03444, EC 4.2.1.-). Catalysed by homoaconitase: CH63R_09120.
* (Z)-But-1-ene-1,2,4-tricarboxylate <=> Homoisocitrate. Homoisocitrate <=> (Z)-But-1-ene-1,2,4-tricarboxylate + H2O (R04371, EC 4.2.1.36). Catalysed by homoaconitate hydratase: CH63R_04010, CH63R_10446.
* Homoisocitrate <=> 2-Oxoadipate. Homoisocitrate + NAD+ <=> 2-Oxoadipate + CO2 + NADH + H+ (R01934, EC 1.1.1.87). Catalysed by homoisocitrate dehydrogenase: CH63R_06308.
* Oxaloacetate + Acetyl-CoA <=> Citrate. Citrate + CoA <=> Acetyl-CoA + H2O + Oxaloacetate (R00351, EC 2.3.3.1, 2.3.3.5). Catalysed by citrate synthase: CH63R_06685, CH63R_06953, CH63R_12651.
* Isocitrate <=> Oxalosuccinate. Isocitrate + NADP+ <=> Oxalosuccinate + NADPH + H+ (R01899, EC 1.1.1.42). Catalysed by isocitrate dehydrogenase: CH63R_09103.
* Oxalosuccinate <=> 2-Oxoglutarate. Oxalosuccinate <=> 2-Oxoglutarate + CO2 (R00268, EC 1.1.1.42). Catalysed by isocitrate dehydrogenase: CH63R_09103.
* 2-Oxoglutarate <=> L-Glutamate. L-Glutamate + NADP+ + H2O <=> 2-Oxoglutarate + Ammonia + NADPH + H+ (R00248, EC 1.4.1.4). Catalysed by glutamate dehydrogenase (NADP+): CH63R_04437.
* 5-Oxopentanoate <=> Glutarate. 5-Oxopentanoate + NAD+ + H2O <=> Glutarate + NADH + H+ (R02401, EC 1.2.1.20). Catalysed by succinate-semialdehyde dehydrogenase / glutarate-semialdehyde dehydrogenase: CH63R_00131, CH63R_00280, CH63R_05646, CH63R_10859.
* Glutaryl-CoA <=> Crotonoyl-CoA. Glutaryl-CoA + Electron-transferring flavoprotein <=> Crotonoyl-CoA + Reduced electron-transferring flavoprotein + CO2 (R02488, EC 1.3.8.6). Catalysed by glutaryl-CoA dehydrogenase: CH63R_12193.
* Glycine <=> L-Serine. 5,10-Methylenetetrahydrofolate + Glycine + H2O <=> Tetrahydrofolate + L-Serine (R00945, EC 2.1.2.1). Catalysed by glycine hydroxymethyltransferase: CH63R_01190, CH63R_09442.
* L-Serine <=> Hydroxypyruvate. L-Serine + Glyoxylate <=> Hydroxypyruvate + Glycine (R00588, EC 2.6.1.45). Catalysed by alanine-glyoxylate transaminase / serine-glyoxylate transaminase / serine-pyruvate transaminase: CH63R_12788.
* Hydroxypyruvate <=> D-Glycerate. D-Glycerate + NAD+ <=> Hydroxypyruvate + NADH + H+ (R01388, EC 1.1.1.26). Catalysed by glyoxylate reductase: CH63R_00049, CH63R_01716.
* D-Glycerate <=> 2-Phospho-D-glycerate. D-Glycerate + ATP <=> 2-Phospho-D-glycerate + ADP (R08572, EC 2.7.1.165). Catalysed by glycerate 2-kinase: CH63R_05274.
* 2-Phospho-D-glycerate <=> Phosphoenolpyruvate. 2-Phospho-D-glycerate <=> Phosphoenolpyruvate + H2O (R00658, EC 4.2.1.11). Catalysed by enolase 1/2/3: CH63R_01087.
* 5-Carboxy-2-pentenoyl-CoA <=> (3S)-3-Hydroxyadipyl-CoA. 5-Carboxy-2-pentenoyl-CoA + H2O <=> (3S)-3-Hydroxyadipyl-CoA (R06942, EC 4.2.1.17). Catalysed by enoyl-CoA hydratase: CH63R_02202, CH63R_02957.
* (3S)-3-Hydroxyadipyl-CoA <=> 3-Oxoadipyl-CoA. (3S)-3-Hydroxyadipyl-CoA + NAD+ <=> 3-Oxoadipyl-CoA + NADH + H+ (R06941, EC 1.1.1.157). Catalysed by 3-hydroxybutyryl-CoA dehydrogenase: CH63R_04301.
* Pyruvate <=> L-Alanine. L-Alanine + 2-Oxoglutarate <=> Pyruvate + L-Glutamate (R00258, EC 2.6.1.2). Catalysed by alanine transaminase: CH63R_08094.
* Acetate <=> Acetyl phosphate. ATP + Acetate <=> ADP + Acetyl phosphate (R00315, EC 2.7.2.1). Catalysed by acetate kinase: CH63R_11845.
* Acetate <=> Acetyl-CoA. ATP + Acetate + CoA <=> AMP + Diphosphate + Acetyl-CoA (R00235, EC 6.2.1.1). Catalysed by acetyl-CoA synthetase: CH63R_10237.
* Formate + Tetrahydrofolate <=> 10-Formyltetrahydrofolate. Tetrahydrofolate + Formate + ATP <=> ADP + Orthophosphate + 10-Formyltetrahydrofolate (R00943, EC 6.3.4.3). Catalysed by methylenetetrahydrofolate dehydrogenase (NADP+) / methenyltetrahydrofolate cyclohydrolase / formyltetrahydrofolate synthetase: CH63R_09355.
* 10-Formyltetrahydrofolate <=> 5,10-Methenyltetrahydrofolate. 5,10-Methenyltetrahydrofolate + H2O <=> 10-Formyltetrahydrofolate + H+ (R01655, EC 3.5.4.9). Catalysed by methylenetetrahydrofolate dehydrogenase (NADP+) / methenyltetrahydrofolate cyclohydrolase / formyltetrahydrofolate synthetase: CH63R_09355.
* 5,10-Methenyltetrahydrofolate <=> 5,10-Methylenetetrahydrofolate. 5,10-Methylenetetrahydrofolate + NADP+ <=> 5,10-Methenyltetrahydrofolate + NADPH (R01220, EC 1.5.1.5). Catalysed by methylenetetrahydrofolate dehydrogenase (NADP+) / methenyltetrahydrofolate cyclohydrolase / formyltetrahydrofolate synthetase: CH63R_09355.
* (2R)-3-Sulfolactate <=> 3-Sulfopyruvate. (2R)-3-Sulfolactate + NAD+ <=> 3-Sulfopyruvate + NADH + H+ (R07136, EC 1.1.1.37). Catalysed by malate dehydrogenase: CH63R_01713, CH63R_02636, CH63R_05304.
* D-Galactonate <=> 2-Dehydro-3-deoxy-D-galactonate. D-Galactonate <=> 2-Dehydro-3-deoxy-D-galactonate + H2O (R03033, EC 4.2.1.6). Catalysed by galactonate dehydratase: CH63R_02906, CH63R_05137, CH63R_06611.
* L-Aspartate <=> 4-Phospho-L-aspartate. ATP + L-Aspartate <=> ADP + 4-Phospho-L-aspartate (R00480, EC 2.7.2.4). Catalysed by aspartate kinase: CH63R_04413, CH63R_06579.
* 4-Phospho-L-aspartate <=> L-Aspartate 4-semialdehyde. L-Aspartate 4-semialdehyde + Orthophosphate + NADP+ <=> 4-Phospho-L-aspartate + NADPH + H+ (R02291, EC 1.2.1.11). Catalysed by aspartate-semialdehyde dehydrogenase: CH63R_09977.
* 3-Oxopropanoate <=> Acetyl-CoA. 3-Oxopropanoate + CoA + NAD+ <=> Acetyl-CoA + CO2 + NADH + H+ (R00705, EC 1.2.1.18, 1.2.1.27). Catalysed by malonate-semialdehyde dehydrogenase (acetylating) / methylmalonate-semialdehyde dehydrogenase: CH63R_00735.
* 3-Oxopropanoate <=> Acetyl-CoA. 3-Oxopropanoate + CoA + NADP+ <=> Acetyl-CoA + CO2 + NADPH + H+ (R00706, EC 1.2.1.18). Catalysed by malonate-semialdehyde dehydrogenase (acetylating) / methylmalonate-semialdehyde dehydrogenase: CH63R_00735.
* D-Fructose 6-phosphate <=> D-Fructose 1,6-bisphosphate. ATP + D-Fructose 6-phosphate <=> ADP + D-Fructose 1,6-bisphosphate (R00756, EC 2.7.1.11). Catalysed by 6-phosphofructokinase 1: CH63R_07580.
* (S)-Malate <=> Pyruvate + CO2. (S)-Malate + NADP+ <=> Pyruvate + CO2 + NADPH + H+ (R00216, EC 1.1.1.40). Catalysed by malate dehydrogenase (oxaloacetate-decarboxylating)(NADP+): CH63R_04095.
* Catechol <=> cis,cis-Muconate. Catechol + Oxygen <=> cis,cis-Muconate (R00817, EC 1.13.11.1). Catalysed by catechol 1,2-dioxygenase: CH63R_02712, CH63R_10723, CH63R_10801.
* 2-Methylcitrate <=> (Z)-But-2-ene-1,2,3-tricarboxylate. 2-Methylcitrate <=> (Z)-But-2-ene-1,2,3-tricarboxylate + H2O (R04424, EC 4.2.1.79). Catalysed by 2-methylcitrate dehydratase: CH63R_07385.
* Acetaldehyde <=> Acetate. Acetaldehyde + NAD+ + H2O <=> Acetate + NADH + H+ (R00710, EC 1.2.1.3). Catalysed by aldehyde dehydrogenase (NAD+): CH63R_08810, CH63R_10327, CH63R_10785, CH63R_11153, CH63R_13470.
* Acetaldehyde <=> Acetate. Acetaldehyde + NADP+ + H2O <=> Acetate + NADPH + H+ (R00711, EC 1.2.1.5). Catalysed by aldehyde dehydrogenase (NAD(P)+): CH63R_09639.
* Ethylene oxide <=> Ethylene glycol. Ethylene oxide + H2O <=> Ethylene glycol (R05842, EC 3.3.2.10). Catalysed by soluble epoxide hydrolase / lipid-phosphate phosphatase: CH63R_09605, CH63R_12939.
* Glycolate <=> Glyoxylate. Glycolate + Oxygen <=> Glyoxylate + Hydrogen peroxide (R00475, EC 1.1.3.15). Catalysed by (S)-2-hydroxy-acid oxidase: CH63R_08814, CH63R_12547.
* Glycolate <=> Glyoxylate. Glycolate + NAD+ <=> Glyoxylate + NADH + H+ (R00717, EC 1.1.1.26). Catalysed by glyoxylate reductase: CH63R_00049, CH63R_01716.
* 3-Hydroxypropanoate <=> 3-Oxopropanoate. 3-Hydroxypropanoate + NAD+ <=> 3-Oxopropanoate + NADH + H+ (R01608, EC 1.1.1.59). Catalysed by 3-hydroxyisobutyrate/3-hydroxypropionate dehydrogenase: CH63R_13498.
* Succinate <=> Succinyl-CoA. ITP + Succinate + CoA <=> IDP + Orthophosphate + Succinyl-CoA (R00727, EC 6.2.1.4). Catalysed by succinyl-CoA synthetase alpha subunit: CH63R_08804, CH63R_13289; succinyl-CoA synthetase beta subunit: CH63R_08762, CH63R_10222.
* Fumarate + Acetoacetate <=> 4-Fumarylacetoacetate. Acetoacetate + Fumarate <=> 4-Fumarylacetoacetate + H2O (R01364, EC 3.7.1.2). Catalysed by fumarylacetoacetase: CH63R_01592, CH63R_04463, CH63R_13630.
* (S)-Malate <=> Glyoxylate. (S)-Malate + CoA <=> Acetyl-CoA + H2O + Glyoxylate (R00472, EC 2.3.3.9). Catalysed by malate synthase: CH63R_03681, CH63R_07554.
* Pyruvate <=> Phosphoenolpyruvate. ATP + Pyruvate <=> ADP + Phosphoenolpyruvate (R00200, EC 2.7.1.40). Catalysed by pyruvate kinase: CH63R_14178.
* Pyruvate <=> Acetyl-CoA. Pyruvate + CoA + NAD+ <=> Acetyl-CoA + CO2 + NADH + H+ (R00209, EC 1.2.1.104). Catalysed by pyruvate dehydrogenase E1 component subunit alpha: CH63R_02682; pyruvate dehydrogenase E1 component subunit beta: CH63R_07676; dihydrolipoyl dehydrogenase: CH63R_01136; pyruvate dehydrogenase E2 component (dihydrolipoyllysine-residue acetyltransferase): CH63R_05204.
* Pyruvate + Succinate semialdehyde <=> 2,4-Dihydroxyhept-2-enedioate. Succinate semialdehyde + Pyruvate <=> 2,4-Dihydroxyhept-2-enedioate (R01647, EC 4.1.2.52). Catalysed by 4-hydroxy-2-oxoheptanedioate aldolase: CH63R_00574.
* Succinate semialdehyde <=> Succinate. Succinate semialdehyde + NAD+ + H2O <=> Succinate + NADH + H+ (R00713, EC 1.2.1.16). Catalysed by succinate-semialdehyde dehydrogenase / glutarate-semialdehyde dehydrogenase: CH63R_00131, CH63R_00280, CH63R_05646, CH63R_10859.
* Succinate semialdehyde <=> Succinate. Succinate semialdehyde + NADP+ + H2O <=> Succinate + NADPH + H+ (R00714, EC 1.2.1.16, 1.2.1.79). Catalysed by succinate-semialdehyde dehydrogenase / glutarate-semialdehyde dehydrogenase: CH63R_00131, CH63R_00280, CH63R_05646, CH63R_10859.
* (S)-3-Hydroxybutanoyl-CoA <=> Acetoacetyl-CoA. (S)-3-Hydroxybutanoyl-CoA + NADP+ <=> Acetoacetyl-CoA + NADPH + H+ (R01976, EC 1.1.1.157). Catalysed by 3-hydroxybutyryl-CoA dehydrogenase: CH63R_04301.
* 4-Methylcatechol <=> 3-Methyl-cis,cis-hexadienedioate. 4-Methylcatechol + Oxygen <=> 3-Methyl-cis,cis-hexadienedioate (R05299, EC 1.13.11.1). Catalysed by catechol 1,2-dioxygenase: CH63R_02712, CH63R_10723, CH63R_10801.
* L-Glutamate <=> L-Glutamine. 2 L-Glutamate + NAD+ <=> L-Glutamine + 2-Oxoglutarate + NADH + H+ (R00093, EC 1.4.1.14). Catalysed by glutamate synthase (NADH): CH63R_12724.
* L-Glutamate <=> 2-Oxoglutarate. L-Glutamate + NAD+ + H2O <=> 2-Oxoglutarate + Ammonia + NADH + H+ (R00243, EC 1.4.1.2). Catalysed by glutamate dehydrogenase: CH63R_01973.
* 2-Oxoglutarate <=> Succinyl-CoA. 2-Oxoglutarate + CoA + NAD+ <=> Succinyl-CoA + CO2 + NADH + H+ (R08549, EC 1.2.1.105). Catalysed by 2-oxoglutarate dehydrogenase E1 component: CH63R_00273, CH63R_12875; dihydrolipoyl dehydrogenase: CH63R_01136; 2-oxoglutarate dehydrogenase E2 component (dihydrolipoamide succinyltransferase): CH63R_00274, CH63R_01108.
* L-Glutamate <=> 4-Aminobutanoate. L-Glutamate <=> 4-Aminobutanoate + CO2 (R00261, EC 4.1.1.15). Catalysed by glutamate decarboxylase: CH63R_01306, CH63R_07374, CH63R_10757.
* 4-Aminobutanoate <=> Succinate semialdehyde. 4-Aminobutanoate + 2-Oxoglutarate <=> Succinate semialdehyde + L-Glutamate (R01648, EC 2.6.1.19). Catalysed by 4-aminobutyrate aminotransferase / (S)-3-amino-2-methylpropionate transaminase: CH63R_02700, CH63R_10860.
* L-Glutamate <=> L-Glutamyl-tRNA(Glu). tRNA(Glu) + L-Glutamate + ATP <=> L-Glutamyl-tRNA(Glu) + Diphosphate + AMP (R05578, EC 6.1.1.17). Catalysed by glutamyl-tRNA synthetase: CH63R_01985, CH63R_03658.
* (S)-4-Amino-5-oxopentanoate <=> 5-Aminolevulinate. 5-Aminolevulinate <=> (S)-4-Amino-5-oxopentanoate (R02272, EC 5.4.3.8). Catalysed by glutamate-1-semialdehyde 2,1-aminomutase: CH63R_04884.
* 5-Aminolevulinate <=> Porphobilinogen. 2 5-Aminolevulinate <=> Porphobilinogen + 2 H2O (R00036, EC 4.2.1.24). Catalysed by porphobilinogen synthase: CH63R_09303.
* Porphobilinogen <=> Hydroxymethylbilane. 4 Porphobilinogen + H2O <=> Hydroxymethylbilane + 4 Ammonia (R00084, EC 2.5.1.61). Catalysed by hydroxymethylbilane synthase: CH63R_04112.
* Hydroxymethylbilane <=> Uroporphyrinogen III. Hydroxymethylbilane <=> Uroporphyrinogen III + H2O (R03165, EC 4.2.1.75). Catalysed by uroporphyrinogen-III synthase: CH63R_01148.
* Uroporphyrinogen III <=> Precorrin 2. 2 S-Adenosyl-L-methionine + Uroporphyrinogen III <=> 2 S-Adenosyl-L-homocysteine + Precorrin 2 (R03194, EC 2.1.1.107). Catalysed by uroporphyrin-III C-methyltransferase: CH63R_07036.
* Precorrin 2 <=> Sirohydrochlorin. Precorrin 2 + NAD+ <=> Sirohydrochlorin + NADH + H+ (R03947, EC 1.3.1.76). Catalysed by precorrin-2 dehydrogenase / sirohydrochlorin ferrochelatase: CH63R_05259.
* Isocitrate <=> Glyoxylate. Isocitrate <=> Succinate + Glyoxylate (R00479, EC 4.1.3.1). Catalysed by isocitrate/methylisocitrate lyase: CH63R_06954, CH63R_08943.
* Isocitrate <=> 2-Oxoglutarate. Isocitrate + NAD+ <=> 2-Oxoglutarate + CO2 + NADH + H+ (R00709, EC 1.1.1.41). Catalysed by isocitrate dehydrogenase (NAD+): CH63R_07762, CH63R_11198.
* 3-Phospho-D-glycerate <=> 3-Phosphonooxypyruvate. 3-Phospho-D-glycerate + NAD+ <=> 3-Phosphonooxypyruvate + NADH + H+ (R01513, EC 1.1.1.95). Catalysed by D-3-phosphoglycerate dehydrogenase / 2-oxoglutarate reductase: CH63R_04482, CH63R_08136.
* D-Fructose 6-phosphate <=> D-Erythrose 4-phosphate. D-Fructose 6-phosphate + Orthophosphate <=> Acetyl phosphate + D-Erythrose 4-phosphate + H2O (R00761, EC 4.1.2.22). Catalysed by xylulose-5-phosphate/fructose-6-phosphate phosphoketolase: CH63R_01309, CH63R_03371.
* D-Ribose 5-phosphate <=> 5-Phospho-alpha-D-ribose 1-diphosphate. ATP + D-Ribose 5-phosphate <=> AMP + 5-Phospho-alpha-D-ribose 1-diphosphate (R01049, EC 2.7.6.1). Catalysed by ribose-phosphate pyrophosphokinase: CH63R_04954, CH63R_10157, CH63R_10402.
* L-Pipecolate <=> (S)-2,3,4,5-Tetrahydropyridine-2-carboxylate. L-Pipecolate + Oxygen <=> (S)-2,3,4,5-Tetrahydropyridine-2-carboxylate + Hydrogen peroxide (R02204, EC 1.5.3.7). Catalysed by sarcosine oxidase / L-pipecolate oxidase: CH63R_00228, CH63R_08942, CH63R_10524, CH63R_10711, CH63R_14059.

Name of this pathway: Microbial metabolism in diverse environments - Colletotrichum higginsianum
KEGG pathway chig01120
Class: Pathway map
